PstKB (ampinzonv/PstKB): Transport
Organism: an organism or community that the file does not name
248 reactions and 3 genes.
The model file names no subsystems; reactions are grouped by the subsystem or pathway that their identifiers have in BiGG, VMH, KEGG or MetaCyc, so a group may be only a fragment of its pathway.

1. Potassium uptake (rxn05206_c0), EC 1.A.1.-.-
   K+ [extracellular space] <=> K+ [cytosol]

2. Glycine transporter (rxn05218_d0)
   Glycine [d0] <=> Glycine [cytosol]

3. Glycine transporter (rxn05218_m0)
   Glycine [m0] <=> Glycine [cytosol]

4. Glycine transporter (rxn05218_x0)
   Glycine [compartment x0] <=> Glycine [cytosol]

5. Asparagine uptake (rxn05220_d0)
   L-Asparagine [d0] <=> L-Asparagine [cytosol]

6. Asparagine uptake (rxn05220_m0)
   L-Asparagine [m0] <=> L-Asparagine [cytosol]

7. Asparagine uptake (rxn05220_x0)
   L-Asparagine [compartment x0] <=> L-Asparagine [cytosol]

8. tryptophan uptake (rxn05222_d0)
   L-Tryptophan [d0] <=> L-Tryptophan [cytosol]

9. tryptophan uptake (rxn05222_m0)
   L-Tryptophan [m0] <=> L-Tryptophan [cytosol]

10. tryptophan uptake (rxn05222_x0)
   L-Tryptophan [compartment x0] <=> L-Tryptophan [cytosol]

11. Riboflavin permease (rxn05224_d0)
   Riboflavin [d0] <=> Riboflavin [cytosol]

12. Riboflavin permease (rxn05224_m0)
   Riboflavin [m0] <=> Riboflavin [cytosol]

13. sulfate permease (rxn05238_c0)
   Sulfate [extracellular space] <=> Sulfate [cytosol]

14. sulfate permease (rxn05238_d0)
   Sulfate [d0] <=> Sulfate [cytosol]

15. sulfate permease (rxn05238_v0)
   Sulfate [v0] <=> Sulfate [cytosol]

16. Branched chain amino acid:H+ symporter (Valine) (rxn05245_d0)
   L-Valine [d0] <=> L-Valine [cytosol]

17. Branched chain amino acid:H+ symporter (Valine) (rxn05245_m0)
   L-Valine [m0] <=> L-Valine [cytosol]

18. Branched chain amino acid:H+ symporter (Valine) (rxn05245_x0)
   L-Valine [compartment x0] <=> L-Valine [cytosol]

19. H2Ot5 (rxn05319_c0)
   H2O [extracellular space] <=> H2O [cytosol]

20. H2Ot5 (rxn05319_d0)
   H2O [d0] <=> H2O [cytosol]

21. H2Ot5 (rxn05319_m0)
   H2O [m0] <=> H2O [cytosol]

22. H2Ot5 (rxn05319_v0)
   H2O [v0] <=> H2O [cytosol]

23. H2Ot5 (rxn05319_x0)
   H2O [compartment x0] <=> H2O [cytosol]

24. CO2 transporter via diffusion (rxn05467_c0)
   CO2 [extracellular space] <=> CO2 [cytosol]

25. CO2 transporter via diffusion_d0 (rxn05467_d0)
   CO2 [d0] <=> CO2 [cytosol]

26. CO2 transporter via diffusion_m0 (rxn05467_m0)
   CO2 [m0] <=> CO2 [cytosol]

27. O2 transport via diffusion (rxn05468_c0)
   O2 [extracellular space] <=> O2 [cytosol]

28. O2 transport via diffusion (rxn05468_d0)
   O2 [d0] <=> O2 [cytosol]

29. O2 transport via diffusion (rxn05468_m0)
   O2 [m0] <=> O2 [cytosol]

30. O2 transport via diffusion (rxn05468_x0)
   O2 [compartment x0] <=> O2 [cytosol]

31. Urea transport via facilitate diffusion (rxn05667_c0)
   Urea [extracellular space] <=> Urea [cytosol]

32. Urea transport via facilitate diffusion (rxn05667_d0)
   Urea [d0] <=> Urea [cytosol]

33. Urea transport via facilitate diffusion (rxn05667_m0)
   Urea [m0] <=> Urea [cytosol]

34. L-arginine transport via diffusion (extracellular to periplasm) (rxn08155_d0)
   L-Arginine [cytosol] <=> L-Arginine [d0]

35. L-arginine transport via diffusion (extracellular to periplasm) (rxn08155_m0)
   L-Arginine [cytosol] <=> L-Arginine [m0]

36. L-arginine transport via diffusion (extracellular to periplasm) (rxn08155_x0)
   L-Arginine [cytosol] <=> L-Arginine [compartment x0]

37. Chloride/proton antiport (rxn08233_c0)
   H+ [cytosol] + 2 Cl- [extracellular space] <=> H+ [extracellular space] + 2 Cl- [cytosol]

38. CMP transport via diffusion (extracellular to periplasm) (rxn08236_d0)
   CMP [cytosol] <=> CMP [d0]

39. CMP transport via diffusion (extracellular to periplasm) (rxn08236_m0)
   CMP [cytosol] <=> CMP [m0]

40. CMP transport via diffusion (extracellular to periplasm) (rxn08236_v0)
   CMP [cytosol] <=> CMP [v0]

41. L-cysteine transport via diffusion (extracellular to periplasm) (rxn08284_d0)
   L-Cysteine [cytosol] <=> L-Cysteine [d0]

42. L-cysteine transport via diffusion (extracellular to periplasm) (rxn08284_m0)
   L-Cysteine [cytosol] <=> L-Cysteine [m0]

43. formate transport via diffusion (extracellular to periplasm) (rxn08525_d0)
   Formate [cytosol] <=> Formate [d0]

44. formate transport via diffusion (extracellular to periplasm) (rxn08525_m0)
   Formate [cytosol] <=> Formate [m0]

45. formate transport via diffusion (extracellular to periplasm) (rxn08525_v0)
   Formate [cytosol] <=> Formate [v0]

46. formate transport via diffusion (extracellular to periplasm) (rxn08525_x0)
   Formate [cytosol] <=> Formate [compartment x0]

47. L-glutamate transport via diffusion (extracellular to periplasm) (rxn08633_d0)
   L-Glutamate [cytosol] <=> L-Glutamate [d0]

48. L-glutamate transport via diffusion (extracellular to periplasm) (rxn08633_m0)
   L-Glutamate [cytosol] <=> L-Glutamate [m0]

49. L-glutamate transport via diffusion (extracellular to periplasm) (rxn08633_x0)
   L-Glutamate [cytosol] <=> L-Glutamate [compartment x0]

50. GTP transport via diffusion (extracellular to periplasm) (rxn08680_d0)
   GTP [cytosol] <=> GTP [d0]

51. GTP transport via diffusion (extracellular to periplasm) (rxn08680_m0)
   GTP [cytosol] <=> GTP [m0]

52. GTP transport via diffusion (extracellular to periplasm) (rxn08680_v0)
   GTP [cytosol] <=> GTP [v0]

53. h2s transport (periplasm) (rxn08689_d0)
   H2S [cytosol] <=> H2S [d0]

54. h2s transport (periplasm) (rxn08689_m0)
   H2S [cytosol] <=> H2S [m0]

55. Hexadecanoate transport via facilitated irreversible diffusion (extracellular to periplasm) (rxn08704_d0)
   Palmitate [cytosol] <=> Palmitate [d0]

56. L-histidine transport via diffusion (extracellular to periplasm) (rxn08721_d0)
   L-Histidine [cytosol] <=> L-Histidine [d0]

57. L-histidine transport via diffusion (extracellular to periplasm) (rxn08721_m0)
   L-Histidine [cytosol] <=> L-Histidine [m0]

58. L-histidine transport via diffusion (extracellular to periplasm) (rxn08721_x0)
   L-Histidine [cytosol] <=> L-Histidine [compartment x0]

59. proton transport via diffusion (extracellular to periplasm) (rxn08730_c0)
   H+ [cytosol] <=> H+ [extracellular space]

60. proton transport via diffusion (extracellular to periplasm) (rxn08730_d0)
   H+ [cytosol] <=> H+ [d0]

61. proton transport via diffusion (extracellular to periplasm) (rxn08730_m0)
   H+ [cytosol] <=> H+ [m0]

62. proton transport via diffusion (extracellular to periplasm) (rxn08730_v0)
   H+ [cytosol] <=> H+ [v0]

63. L-isoleucine transport via diffusion (extracellular to periplasm) (rxn08747_d0)
   L-Isoleucine [cytosol] <=> L-Isoleucine [d0]

64. L-isoleucine transport via diffusion (extracellular to periplasm) (rxn08747_m0)
   L-Isoleucine [cytosol] <=> L-Isoleucine [m0]

65. L-isoleucine transport via diffusion (extracellular to periplasm) (rxn08747_x0)
   L-Isoleucine [cytosol] <=> L-Isoleucine [compartment x0]

66. IMP transport via diffusion (extracellular to periplasm) (rxn08749_d0)
   IMP [cytosol] <=> IMP [d0]

67. L-leucine transport via diffusion (extracellular to periplasm) (rxn08786_d0)
   L-Leucine [cytosol] <=> L-Leucine [d0]

68. L-leucine transport via diffusion (extracellular to periplasm) (rxn08786_m0)
   L-Leucine [cytosol] <=> L-Leucine [m0]

69. L-leucine transport via diffusion (extracellular to periplasm) (rxn08786_x0)
   L-Leucine [cytosol] <=> L-Leucine [compartment x0]

70. L-lysine transport via diffusion (extracellular to periplasm) (rxn08856_d0)
   L-Lysine [cytosol] <=> L-Lysine [d0]

71. L-lysine transport via diffusion (extracellular to periplasm) (rxn08856_m0)
   L-Lysine [cytosol] <=> L-Lysine [m0]

72. L-lysine transport via diffusion (extracellular to periplasm) (rxn08856_x0)
   L-Lysine [cytosol] <=> L-Lysine [compartment x0]

73. L-methionine transport via diffusion (extracellular to periplasm) (rxn08920_d0)
   L-Methionine [cytosol] <=> L-Methionine [d0]

74. L-methionine transport via diffusion (extracellular to periplasm) (rxn08920_m0)
   L-Methionine [cytosol] <=> L-Methionine [m0]

75. L-methionine transport via diffusion (extracellular to periplasm) (rxn08920_x0)
   L-Methionine [cytosol] <=> L-Methionine [compartment x0]

76. nitrite transport via diffusion (extracellular to periplasm) (rxn08999_c0)
   Nitrite [cytosol] <=> Nitrite [extracellular space]

77. nitrite transport via diffusion (extracellular to periplasm) (rxn08999_d0)
   Nitrite [cytosol] <=> Nitrite [d0]

78. nitrite transport via diffusion (extracellular to periplasm) (rxn08999_m0)
   Nitrite [cytosol] <=> Nitrite [m0]

79. nitrate transport via diffusion (extracellular to periplasm) (rxn09005_c0)
   Nitrate [cytosol] <=> Nitrate [extracellular space]

80. nitrate transport via diffusion (extracellular to periplasm) (rxn09005_d0)
   Nitrate [cytosol] <=> Nitrate [d0]

81. nitrate transport via diffusion (extracellular to periplasm) (rxn09005_m0)
   Nitrate [cytosol] <=> Nitrate [m0]

82. Octadecanoate transport via facilitated irreversible diffusion (extracellular to periplasm) (rxn09034_d0)
   ocdca [cytosol] <=> ocdca [d0]

83. ornithine transport via diffusion (extracellular to periplasm) (rxn09048_d0)
   Ornithine [cytosol] <=> Ornithine [d0]

84. ornithine transport via diffusion (extracellular to periplasm) (rxn09048_m0)
   Ornithine [cytosol] <=> Ornithine [m0]

85. ornithine transport via diffusion (extracellular to periplasm) (rxn09048_x0)
   Ornithine [cytosol] <=> Ornithine [compartment x0]

86. Orotate transport via diffusion (extracellular to periplasm) (rxn09050_m0)
   Orotate [cytosol] <=> Orotate [m0]

87. L-phenylalanine transport via diffusion (extracellular to periplasm) (rxn09118_d0)
   L-Phenylalanine [cytosol] <=> L-Phenylalanine [d0]

88. L-phenylalanine transport via diffusion (extracellular to periplasm) (rxn09118_m0)
   L-Phenylalanine [cytosol] <=> L-Phenylalanine [m0]

89. L-phenylalanine transport via diffusion (extracellular to periplasm) (rxn09118_x0)
   L-Phenylalanine [cytosol] <=> L-Phenylalanine [compartment x0]

90. phosphate transport via diffusion (extracellular to periplasm) (rxn09121_c0)
   Phosphate [cytosol] <=> Phosphate [extracellular space]

91. phosphate transport via diffusion (extracellular to periplasm) (rxn09121_d0)
   Phosphate [cytosol] <=> Phosphate [d0]

92. phosphate transport via diffusion (extracellular to periplasm) (rxn09121_m0)
   Phosphate [cytosol] <=> Phosphate [m0]

93. L-proline transport via diffusion (extracellular to periplasm) (rxn09193_d0)
   L-Proline [cytosol] <=> L-Proline [d0]

94. L-proline transport via diffusion (extracellular to periplasm) (rxn09193_m0)
   L-Proline [cytosol] <=> L-Proline [m0]

95. L-proline transport via diffusion (extracellular to periplasm) (rxn09193_x0)
   L-Proline [cytosol] <=> L-Proline [compartment x0]

96. L-serine transport via diffusion (extracellular to periplasm) (rxn09248_d0)
   L-Serine [cytosol] <=> L-Serine [d0]

97. L-serine transport via diffusion (extracellular to periplasm) (rxn09248_m0)
   L-Serine [cytosol] <=> L-Serine [m0]

98. L-serine transport via diffusion (extracellular to periplasm) (rxn09248_x0)
   L-Serine [cytosol] <=> L-Serine [compartment x0]

99. sucrose transport transport via diffusion (extracellular to periplasm) (rxn09275_c0)
   Sucrose [cytosol] <=> Sucrose [extracellular space]

100. sucrose transport transport via diffusion (extracellular to periplasm) (rxn09275_d0)
   Sucrose [cytosol] <=> Sucrose [d0]

101. sucrose transport transport via diffusion (extracellular to periplasm) (rxn09275_v0)
   Sucrose [cytosol] <=> Sucrose [v0]

102. Thiamine transport via diffusion (extracellular to periplasm) (rxn09300_d0)
   Thiamin [cytosol] <=> Thiamin [d0]

103. L-threonine transport via diffusion (extracellular to periplasm) (rxn09307_d0)
   L-Threonine [cytosol] <=> L-Threonine [d0]

104. L-threonine transport via diffusion (extracellular to periplasm) (rxn09307_m0)
   L-Threonine [cytosol] <=> L-Threonine [m0]

105. L-threonine transport via diffusion (extracellular to periplasm) (rxn09307_x0)
   L-Threonine [cytosol] <=> L-Threonine [compartment x0]

106. L-tyrosine transport via diffusion (extracellular to periplasm) (rxn09339_d0)
   L-Tyrosine [cytosol] <=> L-Tyrosine [d0]

107. L-tyrosine transport via diffusion (extracellular to periplasm) (rxn09339_m0)
   L-Tyrosine [cytosol] <=> L-Tyrosine [m0]

108. L-tyrosine transport via diffusion (extracellular to periplasm) (rxn09339_x0)
   L-Tyrosine [cytosol] <=> L-Tyrosine [compartment x0]

109. uracil transport via diffusion (extracellular to periplasm) (rxn09366_d0)
   Uracil [cytosol] <=> Uracil [d0]

110. dTTP reversible uniport (rxn09686_d0)
   TTP [d0] <=> TTP [cytosol]

111. dTTP reversible uniport (rxn09686_m0)
   TTP [m0] <=> TTP [cytosol]

112. dTTP reversible uniport (rxn09686_v0)
   TTP [v0] <=> TTP [cytosol]

113. Transport of tetrahydrofolate, mitochondrial_d0 (rxn09711_d0)
   Tetrahydrofolate [cytosol] <=> Tetrahydrofolate [d0]

114. Transport of tetrahydrofolate, mitochondrial_m0 (rxn09711_m0)
   Tetrahydrofolate [cytosol] <=> Tetrahydrofolate [m0]

115. Transport of tetrahydrofolate, mitochondrial_v0 (rxn09711_v0)
   Tetrahydrofolate [cytosol] <=> Tetrahydrofolate [v0]

116. Transport of pyruvate, mitochondrial_m0 (rxn09717_m0)
   H+ [cytosol] + Pyruvate [cytosol] <=> H+ [m0] + Pyruvate [m0]

117. NH3 mitochondrial transport (rxn09736_c0)
   NH3 [cytosol] <=> NH3 [extracellular space]

118. NH3 mitochondrial transport (rxn09736_d0)
   NH3 [cytosol] <=> NH3 [d0]

119. NH3 mitochondrial transport (rxn09736_m0)
   NH3 [cytosol] <=> NH3 [m0]

120. Tricarboxylate transport protein_d0 (rxn09777_d0)
   Citrate [cytosol] + Isocitrate [d0] <=> Citrate [d0] + Isocitrate [cytosol]

121. Tricarboxylate transport protein_m0 (rxn09777_m0)
   Citrate [cytosol] + Isocitrate [m0] <=> Citrate [m0] + Isocitrate [cytosol]

122. Tricarboxylate transport protein_x0 (rxn09777_x0)
   Citrate [cytosol] + Isocitrate [compartment x0] <=> Isocitrate [cytosol] + Citrate [compartment x0]

123. S-Adenosyl-L-methionine reversible transport, mitochondrial (rxn09784_d0)
   S-Adenosyl-L-methionine [cytosol] <=> S-Adenosyl-L-methionine [d0]

124. S-Adenosyl-L-methionine reversible transport, mitochondrial (rxn09784_m0)
   S-Adenosyl-L-methionine [cytosol] <=> S-Adenosyl-L-methionine [m0]

125. Transport of S-adenosyl-L-homocysteine, mitochondrial_d0 (rxn09785_d0)
   S-Adenosyl-homocysteine [cytosol] <=> S-Adenosyl-homocysteine [d0]

126. Transport of S-adenosyl-L-homocysteine, mitochondrial_m0 (rxn09785_m0)
   S-Adenosyl-homocysteine [cytosol] <=> S-Adenosyl-homocysteine [m0]

127. 4-Hydroxybenzoate mitochondrial transport (rxn09792_m0)
   4-Hydroxybenzoate [cytosol] <=> 4-Hydroxybenzoate [m0]

128. 4-Aminobenzoate mitochondrial transport via diffusion (rxn09794_d0)
   ABEE [cytosol] <=> ABEE [d0]

129. 4-Aminobenzoate mitochondrial transport via diffusion (rxn09794_m0)
   ABEE [cytosol] <=> ABEE [m0]

130. (S)-Dihydrooroate nuclear transport (rxn09817_d0)
   S-Dihydroorotate [cytosol] <=> S-Dihydroorotate [d0]

131. (S)-Dihydrooroate nuclear transport (rxn09817_m0)
   S-Dihydroorotate [cytosol] <=> S-Dihydroorotate [m0]

132. glyoxylate transport, peroxisomal (rxn09839_d0)
   Glyoxalate [cytosol] <=> Glyoxalate [d0]

133. glyoxylate transport, peroxisomal (rxn09839_m0)
   Glyoxalate [cytosol] <=> Glyoxalate [m0]

134. glyoxylate transport, peroxisomal (rxn09839_x0)
   Glyoxalate [cytosol] <=> Glyoxalate [compartment x0]

135. CO transporter via diffusion (rxn10480_c0)
   CO [cytosol] <=> CO [extracellular space]

136. CO transporter via diffusion (rxn10480_d0)
   CO [cytosol] <=> CO [d0]

137. CO transporter via diffusion (rxn10480_m0)
   CO [cytosol] <=> CO [m0]

138. CO transporter via diffusion (rxn10480_v0)
   CO [cytosol] <=> CO [v0]

139. CO transporter via diffusion (rxn10480_x0)
   CO [cytosol] <=> CO [compartment x0]

140. H2CO3 transport (rxn10826_d0)
   H2CO3 [d0] <=> H2CO3 [cytosol]

141. H2CO3 transport (rxn10826_m0)
   H2CO3 [m0] <=> H2CO3 [cytosol]

142. H2CO3 transport (rxn10826_v0)
   H2CO3 [v0] <=> H2CO3 [cytosol]

143. H2CO3 transport (rxn10826_x0)
   H2CO3 [compartment x0] <=> H2CO3 [cytosol]

144. CoA transporter (rxn10832_d0)
   CoA [d0] <=> CoA [cytosol]

145. CoA transporter (rxn10832_m0)
   CoA [m0] <=> CoA [cytosol]

146. Nicotinamide transport_d0 (rxn10867_d0)
   Nicotinamide [d0] <=> Nicotinamide [cytosol]

147. Nicotinamide transport_m0 (rxn10867_m0)
   Nicotinamide [m0] <=> Nicotinamide [cytosol]

148. EX_akg_e (rxn10923_d0)
   2-Oxoglutarate [d0] <=> 2-Oxoglutarate [cytosol]

149. EX_akg_e (rxn10923_m0)
   2-Oxoglutarate [m0] <=> 2-Oxoglutarate [cytosol]

150. EX_akg_e (rxn10923_x0)
   2-Oxoglutarate [compartment x0] <=> 2-Oxoglutarate [cytosol]

151. EX_succ_e (rxn10952_d0)
   Succinate [d0] <=> Succinate [cytosol]

152. EX_succ_e (rxn10952_m0)
   Succinate [m0] <=> Succinate [cytosol]

153. EX_succ_e (rxn10952_x0)
   Succinate [compartment x0] <=> Succinate [cytosol]

154. EX_fum_e (rxn11013_d0)
   Fumarate [d0] <=> Fumarate [cytosol]

155. EX_fum_e (rxn11013_m0)
   Fumarate [m0] <=> Fumarate [cytosol]

156. EX_fum_e (rxn11013_x0)
   Fumarate [compartment x0] <=> Fumarate [cytosol]

157. transport of glycolate [cytosol-extraorganism](passive) (rxn12426_d0)
   Glycolate [cytosol] <=> Glycolate [d0]

158. transport of glycolate [cytosol-extraorganism](passive) (rxn12426_m0)
   Glycolate [cytosol] <=> Glycolate [m0]

159. transport of glycolate [cytosol-extraorganism](passive) (rxn12426_x0)
   Glycolate [cytosol] <=> Glycolate [compartment x0]

160. acetyl-CoA transport, nuclear (rxn13213_d0)
   Acetyl-CoA [cytosol] <=> Acetyl-CoA [d0]

161. acetyl-CoA transport, nuclear (rxn13213_m0)
   Acetyl-CoA [cytosol] <=> Acetyl-CoA [m0]

162. farnesyl diphosphate transport (mitochondrial) (rxn13290_d0)
   Farnesyldiphosphate [cytosol] <=> Farnesyldiphosphate [d0]

163. NADP transporter (rxn13360_d0)
   NADP [cytosol] <=> NADP [d0]

164. NADP transporter (rxn13360_m0)
   NADP [cytosol] <=> NADP [m0]

165. NAD(+) transport (Peroxisomal membrane)_d0 (rxn13361_d0)
   NAD [d0] <=> NAD [cytosol]

166. NAD(+) transport (Peroxisomal membrane)_m0 (rxn13361_m0)
   NAD [m0] <=> NAD [cytosol]

167. Oxaloacetate transport (rxn13365_d0)
   Oxaloacetate [cytosol] <=> Oxaloacetate [d0]

168. Oxaloacetate transport (rxn13365_m0)
   Oxaloacetate [cytosol] <=> Oxaloacetate [m0]

169. Oxaloacetate transport (rxn13365_x0)
   Oxaloacetate [cytosol] <=> Oxaloacetate [compartment x0]

170. NADH dehydrogenase (ubiquinone-8 & 4 protons) (rxn13726_j0), EC 1.6.5.3
   5 H+ [m0] + NADH [m0] + Ubiquinone-8 [m0] => NAD [m0] + 4 H+ [j0] + Ubiquinol-8 [m0]
   Genes: G_LOC102590063 [LOC102590063] and G_LOC102592146 [LOC102592146] and G_LOC102590824 [LOC102590824]

171. deoxyadenosine transport (rxn13822_d0)
   5'-Deoxyadenosine [cytosol] <=> 5'-Deoxyadenosine [d0]

172. deoxyadenosine transport (rxn13822_m0)
   5'-Deoxyadenosine [cytosol] <=> 5'-Deoxyadenosine [m0]

173. TRANS-RXNAVI-26408 (rxn28606_d0)
   Oleate [d0] <=> Oleate [cytosol]

174. EX_gln_L_e (rxn29086_d0)
   L-Glutamine [cytosol] <=> L-Glutamine [d0]

175. EX_gln_L_e (rxn29086_m0)
   L-Glutamine [cytosol] <=> L-Glutamine [m0]

176. EX_gln_L_e (rxn29086_x0)
   L-Glutamine [cytosol] <=> L-Glutamine [compartment x0]

177. TRANS-RXN0-240.cp (rxn29122_m0)
   BIOT [m0] <=> BIOT [cytosol]

178. JM_Cre_737 (rxn29240_d0)
   ADP [cytosol] + ATP [d0] <=> ATP [cytosol] + ADP [d0]

179. JM_Cre_737 (rxn29240_m0)
   ADP [cytosol] + ATP [m0] <=> ATP [cytosol] + ADP [m0]

180. JM_Cre_737 (rxn29240_v0)
   ADP [cytosol] + ATP [v0] <=> ATP [cytosol] + ADP [v0]

181. TRANS-RXNAVI-12503.ce (rxn29246_d0)
   beta-D-Glucose 6-phosphate [d0] <=> beta-D-Glucose 6-phosphate [cytosol]

182. ABC TRANSPORTER 1 (rxn29318_d0)
   ATP [d0] <=> ATP [cytosol]

183. ABC TRANSPORTER 1 (rxn29318_m0)
   ATP [m0] <=> ATP [cytosol]

184. ABC TRANSPORTER 1 (rxn29318_v0)
   ATP [v0] <=> ATP [cytosol]

185. CTP transport via diffusion (rxn29325_d0)
   CTP [d0] <=> CTP [cytosol]

186. CTP transport via diffusion (rxn29325_m0)
   CTP [m0] <=> CTP [cytosol]

187. CTP transport via diffusion (rxn29325_v0)
   CTP [v0] <=> CTP [cytosol]

188. TRANS-RXNAVI-26378 (rxn29342_d0)
   UTP [d0] <=> UTP [cytosol]

189. TRANS-RXNAVI-26378 (rxn29342_m0)
   UTP [m0] <=> UTP [cytosol]

190. TRANS-RXNAVI-26378 (rxn29342_v0)
   UTP [v0] <=> UTP [cytosol]

191. PPI transport (rxn29733_d0)
   PPi [d0] <=> PPi [cytosol]

192. PPI transport (rxn29733_m0)
   PPi [m0] <=> PPi [cytosol]

193. PPI transport (rxn29733_v0)
   PPi [v0] <=> PPi [cytosol]

194. PPI transport (rxn29733_x0)
   PPi [compartment x0] <=> PPi [cytosol]

195. TRANS-RXNAVI-26920.ce (rxn29785_d0)
   NADH [d0] <=> NADH [cytosol]

196. TRANS-RXNAVI-26920.ce (rxn29785_m0)
   NADH [m0] <=> NADH [cytosol]

197. Ex16 (rxn31154_d0)
   hn [extracellular space] <=> hn [d0]

198. AMP transport via diffusion (rxn31160_m0)
   AMP [cytosol] <=> AMP [m0]

199. JM_Cre_725 (rxn31167_d0)
   Glyceraldehyde3-phosphate [cytosol] <=> Glyceraldehyde3-phosphate [d0]

200. JM_Cre_725 (rxn31167_m0)
   Glyceraldehyde3-phosphate [cytosol] <=> Glyceraldehyde3-phosphate [m0]

201. JM_Cre_725 (rxn31167_x0)
   Glyceraldehyde3-phosphate [cytosol] <=> Glyceraldehyde3-phosphate [compartment x0]

202. TCP8 (rxn31168_d0)
   Glycerone-phosphate [cytosol] <=> Glycerone-phosphate [d0]

203. TCP8 (rxn31168_m0)
   Glycerone-phosphate [cytosol] <=> Glycerone-phosphate [m0]

204. TCP8 (rxn31168_x0)
   Glycerone-phosphate [cytosol] <=> Glycerone-phosphate [compartment x0]

205. TPT; APE2 (ACCLIMATION OF PHOTOSYNTHESIS TO ENVIRONMENT)_d0 (rxn31169_d0)
   3-Phosphoglycerate [cytosol] <=> 3-Phosphoglycerate [d0]

206. TPT; APE2 (ACCLIMATION OF PHOTOSYNTHESIS TO ENVIRONMENT)_m0 (rxn31169_m0)
   3-Phosphoglycerate [cytosol] <=> 3-Phosphoglycerate [m0]

207. TPT; APE2 (ACCLIMATION OF PHOTOSYNTHESIS TO ENVIRONMENT)_x0 (rxn31169_x0)
   3-Phosphoglycerate [cytosol] <=> 3-Phosphoglycerate [compartment x0]

208. AMP transport via diffusion (rxn31358_d0)
   AMP [cytosol] <=> AMP [d0]

209. 10-Formyltetrahydrofolate transport via diffusion (rxn31828_d0)
   10-Formyltetrahydrofolate [cytosol] <=> 10-Formyltetrahydrofolate [d0]

210. 10-Formyltetrahydrofolate transport via diffusion (rxn31828_m0)
   10-Formyltetrahydrofolate [cytosol] <=> 10-Formyltetrahydrofolate [m0]

211. 10-Formyltetrahydrofolate transport via diffusion (rxn31828_v0)
   10-Formyltetrahydrofolate [cytosol] <=> 10-Formyltetrahydrofolate [v0]

212. -_d0 (rxn31927_d0)
   Thiamine phosphate [cytosol] <=> Thiamine phosphate [d0]

213. -_d0 (rxn32037_d0)
   Pyridoxine phosphate [cytosol] <=> Pyridoxine phosphate [d0]

214. -_m0 (rxn32037_m0)
   Pyridoxine phosphate [cytosol] <=> Pyridoxine phosphate [m0]

215. -_x0 (rxn32037_x0)
   Pyridoxine phosphate [cytosol] <=> Pyridoxine phosphate [compartment x0]

216. D-glycerate transport via diffusion (rxn32435_d0)
   Glycerate [cytosol] <=> Glycerate [d0]

217. D-glycerate transport via diffusion (rxn32435_m0)
   Glycerate [cytosol] <=> Glycerate [m0]

218. D-glycerate transport via diffusion (rxn32435_x0)
   Glycerate [cytosol] <=> Glycerate [compartment x0]

219. JM_Cre_685 (rxn32592_d0)
   Chorismate [cytosol] <=> Chorismate [d0]

220. JM_Cre_685 (rxn32592_m0)
   Chorismate [cytosol] <=> Chorismate [m0]

221. JM_Cre_685 (rxn32592_x0)
   Chorismate [cytosol] <=> Chorismate [compartment x0]

222. -_d0 (rxn32628_d0)
   5-Formyltetrahydrofolate [cytosol] <=> 5-Formyltetrahydrofolate [d0]

223. -_m0 (rxn32628_m0)
   5-Formyltetrahydrofolate [cytosol] <=> 5-Formyltetrahydrofolate [m0]

224. -_v0 (rxn32628_v0)
   5-Formyltetrahydrofolate [cytosol] <=> 5-Formyltetrahydrofolate [v0]

225. -_d0 (rxn33186_d0)
   NADPH [cytosol] <=> NADPH [d0]

226. -_m0 (rxn33186_m0)
   NADPH [cytosol] <=> NADPH [m0]

227. dimethylallyl-diphosphate transport (rxn34362_d0)
   DMAPP [d0] <=> DMAPP [cytosol]

228. beta-fructose 6-phosphate transport, chloroplast_d0 (rxn34364_d0)
   6-O-phosphonato-beta-D-fructofuranose [d0] <=> 6-O-phosphonato-beta-D-fructofuranose [cytosol]

229. KAPA transport (Peroxisomal membrane)_m0 (rxn38788_m0)
   8-Amino-7-oxononanoate [m0] <=> 8-Amino-7-oxononanoate [cytosol]

230. KAPA transport (Peroxisomal membrane)_x0 (rxn38788_x0)
   8-Amino-7-oxononanoate [compartment x0] <=> 8-Amino-7-oxononanoate [cytosol]

231. hydroxymethyldihydropterin transport (Mitochondrial membrane)_m0 (rxn38795_m0)
   6-hydroxymethyl dihydropterin [m0] <=> 6-hydroxymethyl dihydropterin [cytosol]

232. 5-Methyltetrahydrofolate transport via diffusion (rxn39241_d0)
   5-Methyltetrahydrofolate [cytosol] <=> 5-Methyltetrahydrofolate [d0]

233. 5-Methyltetrahydrofolate transport via diffusion (rxn39241_m0)
   5-Methyltetrahydrofolate [cytosol] <=> 5-Methyltetrahydrofolate [m0]

234. 5-Methyltetrahydrofolate transport via diffusion (rxn39241_v0)
   5-Methyltetrahydrofolate [cytosol] <=> 5-Methyltetrahydrofolate [v0]

235. 5,10-Methylenetetrahydrofolate transport, diffusion (rxn39242_d0)
   5-10-Methylenetetrahydrofolate [cytosol] <=> 5-10-Methylenetetrahydrofolate [d0]

236. 5,10-Methylenetetrahydrofolate transport, diffusion (rxn39242_m0)
   5-10-Methylenetetrahydrofolate [cytosol] <=> 5-10-Methylenetetrahydrofolate [m0]

237. 5,10-Methylenetetrahydrofolate transport, diffusion (rxn39242_v0)
   5-10-Methylenetetrahydrofolate [cytosol] <=> 5-10-Methylenetetrahydrofolate [v0]

238. 5,10-Methylenyltetrahydrofolate Transport_d0 (rxn39243_d0)
   5-10-Methenyltetrahydrofolate [cytosol] <=> 5-10-Methenyltetrahydrofolate [d0]

239. 5,10-Methylenyltetrahydrofolate Transport_m0 (rxn39243_m0)
   5-10-Methenyltetrahydrofolate [cytosol] <=> 5-10-Methenyltetrahydrofolate [m0]

240. 5,10-Methylenyltetrahydrofolate Transport_v0 (rxn39243_v0)
   5-10-Methenyltetrahydrofolate [cytosol] <=> 5-10-Methenyltetrahydrofolate [v0]

241. Hydrouracil Transport_d0 (rxn39244_d0)
   Hydrouracil [cytosol] <=> Hydrouracil [d0]

242. S-Adenosyl-4-methylthio-2-oxobutanoate Transport_m0 (rxn39249_m0)
   S-Adenosyl-4-methylthio-2-oxobutanoate [cytosol] <=> S-Adenosyl-4-methylthio-2-oxobutanoate [m0]

243. Solanesyl-diphosphate Transport_d0 (rxn39253_d0)
   Solanesyl diphosphate [cytosol] <=> Solanesyl diphosphate [d0]

244. Solanesyl-diphosphate Transport_m0 (rxn39253_m0)
   Solanesyl diphosphate [cytosol] <=> Solanesyl diphosphate [m0]

245. Ubiquinone-9 Transport_m0 (rxn39254_m0)
   2,3-dimethoxy-5-methyl-6-[(2E,6E,10E,14E,18E,22E,26E,30E)-3,7,11,15,19,23,27,31,35-nonamethylhexatriaconta-2,6,10,14,18,22,26,30,34-nonaen-1-yl]benzene-1,4-diol [cytosol] <=> 2,3-dimethoxy-5-methyl-6-[(2E,6E,10E,14E,18E,22E,26E,30E)-3,7,11,15,19,23,27,31,35-nonamethylhexatriaconta-2,6,10,14,18,22,26,30,34-nonaen-1-yl]benzene-1,4-diol [m0]

246. Plastoquinone Transport_d0 (rxn39255_d0)
   Plastoquinol-9 [cytosol] <=> Plastoquinol-9 [d0]

247. cytochrome-c reductase (ubiquinol8: 4 protons translocated) (rxn13689_j0), EC 1.10.2.2
   2 H+ [m0] + Ubiquinol-8 [m0] + 2 Cytochrome c3+ [m0] <=> 4 H+ [j0] + Ubiquinone-8 [m0] + 2 Cytochrome c2+ [m0]

248. cytochrome c oxidase Complex IV (rxn35347_j0)
   8 H+ [m0] + O2 [m0] + 4 Cytochrome c2+ [m0] => 2 H2O [m0] + 4 H+ [j0] + 4 Cytochrome c3+ [m0]